De Novo Triacylglycerol Biosynthesis TG(i-22:0/a-21:0/i-18:0) (PW150769)

Organism: Mus musculus
Category: Metabolic
Propagated by homology from PW042971

Summary:
A triglyceride (TG, triacylglycerol, TAG, or triacylglyceride) is an ester derived from glycerol and three fatty acids. Triglycerides are the main constituents of body fat in humans and other animals, as well as vegetable fat. They are also present in the blood to enable the bidirectional transference of adipose fat and blood glucose from the liver, and are a major component of human skin oils. (Wikipedia) De novo biosynthesis of triglycerides is also known as the phosphatidic acid pathway, and it is mainly associated with the liver and adipose tissue. All membrane-localized enzymes are coloured dark green in the image. First, dihydroxyacetone phosphate (or glycerone phosphate) from glycolysis is used by the cytosolic enzyme glycerol-3-phosphate dehydrogenase [NAD(+)] to synthesize sn-glycerol 3-phosphate. Second, the mitochondrial outer membrane enzyme glycerol-3-phosphate acyltransferase esterifies an acyl-group to the sn-1 position of sn-glycerol 3-phosphate to form 1-acyl-sn-glycerol 3-phosphate (lysophosphatidic acid or LPA). The next three steps are localized to the endoplasmic reticulum membrane. The enzyme 1-acyl-sn-glycerol-3-phosphate acyltransferase converts LPA into phosphatidic acid (1,2-diacyl-sn-glycerol 3-phosphate) by esterifying an acyl-group to the sn-2 position of the glycerol backbone. Next, magnesium-dependent phosphatidate phosphatase catalyzes the conversion of phosphatidic acid into diacylglycerol. Last, the enzyme diacylglycerol O-acyltransferase synthesizes triacylglycerol from diacylglycerol and a fatty acyl-CoA.

Proteins:
Glycerol-3-phosphate dehydrogenase [NAD(+)], cytoplasmic (Gpd1, P13707)

Metabolites:
Anteisoheneicosanoyl-CoA; Coenzyme A; DG(i-22:0/a-21:0/0:0); Dihydroxyacetone phosphate; Glycerol 3-phosphate; Hydrogen Ion; Isodocosanoyl-CoA; Isooctadecanoyl-CoA; LysoPA(i-22:0/0:0); NAD; NADH; PA(i-22:0/a-21:0); Phosphate; TG(i-22:0/a-21:0/i-18:0); Water

Reactions among these elements:
1. Dihydroxyacetone phosphate + NADH => Glycerol 3-phosphate + NAD; catalyst: Glycerol-3-phosphate dehydrogenase [NAD(+)], cytoplasmic (Gpd1)
2. Isodocosanoyl-CoA + Glycerol 3-phosphate => Coenzyme A + LysoPA(i-22:0/0:0); catalyst: Glycerol-3-phosphate acyltransferase (Gpam)
3. LysoPA(i-22:0/0:0) + Anteisoheneicosanoyl-CoA => Coenzyme A + PA(i-22:0/a-21:0); catalyst: 1-Acyl-sn-glycerol-3-phosphate acyltransferase
4. PA(i-22:0/a-21:0) + Water => DG(i-22:0/a-21:0/0:0) + Phosphate; catalyst: Phosphatidate phosphatase
5. DG(i-22:0/a-21:0/0:0) + Isooctadecanoyl-CoA => TG(i-22:0/a-21:0/i-18:0) + Coenzyme A; catalyst: Diacylglycerol O-acyltransferase